Cardiolipin Biosynthesis CL(11:0/i-12:0/14:0/i-14:0) (SMP0261081)

Organism: Mus musculus
Category: Metabolite Pathway / Metabolic

Summary:
Cardiolipin (CL) is an important component of the inner mitochondrial membrane where it constitutes about 20% of the total lipid composition. It is essential for the optimal function of numerous enzymes that are involved in mitochondrial energy metabolism (Wikipedia). Cardiolipin biosynthesis occurs mainly in the mitochondria, but there also exists an alternative synthesis route for CDP-diacylglycerol that takes place in the endoplasmic reticulum. This second route may supplement this pathway. All membrane-localized enzymes are coloured dark green in the image. First, dihydroxyacetone phosphate (or glycerone phosphate) from glycolysis is used by the cytosolic enzyme glycerol-3-phosphate dehydrogenase [NAD(+)] to synthesize sn-glycerol 3-phosphate. Second, the mitochondrial outer membrane enzyme glycerol-3-phosphate acyltransferase esterifies an acyl-group to the sn-1 position of sn-glycerol 3-phosphate to form 1-acyl-sn-glycerol 3-phosphate (lysophosphatidic acid or LPA). Third, the enzyme 1-acyl-sn-glycerol-3-phosphate acyltransferase converts LPA into phosphatidic acid (PA or 1,2-diacyl-sn-glycerol 3-phosphate) by esterifying an acyl-group to the sn-2 position of the glycerol backbone. PA is then transferred to the inner mitochondrial membrane to continue cardiolipin synthesis. Fourth, magnesium-dependent phosphatidate cytidylyltransferase catalyzes the conversion of PA into CDP-diacylglycerol. Fifth, CDP-diacylglycerol--glycerol-3-phosphate 3-phosphatidyltransferase synthesizes phosphatidylglycerophosphate (PGP). Sixth, phosphatidylglycerophosphatase and protein-tyrosine phosphatase dephosphorylates PGP to form phosphatidylglycerol (PG). Last, cardiolipin synthase catalyzes the synthesis of cardiolipin by transferring a phosphatidyl group from a second CDP-diacylglycerol to PG. It requires a divalent metal cation cofactor.

References:
PMID 3027100, PMID 3755721, PMID 3015943, PMID 1721057, PMID 16682971, PMID 16141072